1496.6003.PATRIC.KEGGprot.bhi (csbl/cdifficile_diet_interactions): beta-Alanine metabolism
Organism: an organism or community that the file does not name
4 reactions and 4 genes.
The model file names no subsystems; reactions are grouped by the subsystem or pathway that their identifiers have in BiGG, VMH, KEGG or MetaCyc, so a group may be only a fragment of its pathway.
Gene identifiers with a prefix, such as psyt:DSAG12_01122, appear to be sequence matches in KEGG and can belong to other species.

- Acrylyl-CoA + FADH2 → FAD + Propionyl-CoA in the cytosol. Propanoyl-Coa:(Acceptor) 2,3-Oxidoreductase (EC 1.3.99.3), encoded by psyt:DSAG12_01122.
- 3-Aminopropanal + H2O + NAD ⇌ NADH + 2 H+ + beta-Alanine in the cytosol. 3-aminopropanal:NAD+ oxidoreductase (EC 1.2.1.-, 1.2.1.19, 1.2.1.3), encoded by cdf:CD630_22060.
- 2-Oxoglutarate + beta-Alanine ⇌ L-Glutamate + 3-Oxopropanoate in the cytosol. 3-Aminopropanoate:2-oxoglutarate aminotransferase (EC 2.6.1.19, 2.6.1.55), encoded by cdf:CD630_21580.
- ATP + beta-Alanine + Pantoate → PAN + PPi + AMP + 2 H+ in the cytosol. Pantoate:Beta-Alanine Ligase (Amp-Forming) (EC 6.3.2.1), encoded by cdf:CD630_15120.

Genes: cdf:CD630_21580, psyt:DSAG12_01122, cdf:CD630_22060, cdf:CD630_15120